# O-Antigen nucleotide sugar biosynthesis - Pseudomonas sp. NyZ201
KEGG pathway psny00541
Organism: Pseudomonas sp. NyZ201 (Prokaryotes > Bacteria > other Gammaproteobacteria > Pseudomonas)
Projected from a reference pathway through KEGG orthologs, so not all of it need apply to this organism.
Only part of this genome's gene assignments is listed here.
Class: Metabolism > Glycan biosynthesis and metabolism

UDP-GalNAcA biosynthesis, UDP-GlcNAc => UDP-GalNAcA (module M01036, complete in this genome)
1. UDP-N-acetyl-alpha-D-glucosamine => UDP-N-acetyl-2-amino-2-deoxy-D-glucuronate. UDP-N-acetyl-alpha-D-glucosamine + 2 NAD+ + H2O <=> UDP-N-acetyl-2-amino-2-deoxy-D-glucuronate + 2 NADH + 2 H+ (R00421, EC 1.1.1.136). Catalysed by UDP-N-acetyl-D-glucosamine/UDP-N-acetyl-D-galactosamine dehydrogenase: tviB (ACPFMA_07475).
2. UDP-N-acetyl-2-amino-2-deoxy-D-glucuronate <=> UDP-N-acetyl-D-galactosaminuronic acid (R08706, EC 5.1.3.45). Catalysed by UDP-N-acetylglucosamine/UDP-N-acetyl-alpha-D-glucosaminouronate 4-epimerase: ACPFMA_07480.
3. From the substrate of step 1: UDP-N-acetyl-alpha-D-glucosamine <=> UDP-N-acetyl-D-galactosamine (R00418, EC 5.1.3.7). Catalysed by UDP-N-acetylglucosamine/UDP-N-acetyl-alpha-D-glucosaminouronate 4-epimerase: ACPFMA_07480.
4. UDP-N-acetyl-D-galactosamine => UDP-N-acetyl-D-galactosaminuronic acid. UDP-N-acetyl-D-galactosamine + 2 NAD+ + H2O <=> UDP-N-acetyl-D-galactosaminuronic acid + 2 NADH + 2 H+ (R06894, EC 1.1.1.-). Catalysed by UDP-N-acetyl-D-glucosamine/UDP-N-acetyl-D-galactosamine dehydrogenase: tviB.

CMP-KDO biosynthesis, ribulose-5P => CMP-KDO (module M00063, complete in this genome)
1. D-Ribulose 5-phosphate <=> D-Arabinose 5-phosphate. Reaction R01530.
2. D-Arabinose 5-phosphate => 3-Deoxy-D-manno-octulosonate 8-phosphate. 3-Deoxy-D-manno-octulosonate 8-phosphate + Orthophosphate <=> Phosphoenolpyruvate + D-Arabinose 5-phosphate + H2O (R03254, EC 2.5.1.55). Catalysed by 2-dehydro-3-deoxyphosphooctonate aldolase (KDO 8-P synthase): kdsA (ACPFMA_22575).
3. 3-Deoxy-D-manno-octulosonate 8-phosphate => 3-Deoxy-D-manno-octulosonate. Reaction R03350.
4. 3-Deoxy-D-manno-octulosonate => CMP-3-deoxy-D-manno-octulosonate. CTP + 3-Deoxy-D-manno-octulosonate <=> Diphosphate + CMP-3-deoxy-D-manno-octulosonate (R03351, EC 2.7.7.38). Catalysed by 3-deoxy-manno-octulosonate cytidylyltransferase (CMP-KDO synthetase): kdsB (ACPFMA_07990).

ADP-LDmanHep biosynthesis, sedoheptulose-7P => ADP-LDmanHep (module M00064, partly present)
1. Sedoheptulose 7-phosphate => D-glycero-beta-D-manno-Heptose 7-phosphate. Reaction R05645.
2. D-glycero-beta-D-manno-Heptose 7-phosphate => D-glycero-beta-D-manno-Heptose 1,7-bisphosphate. ATP + D-glycero-beta-D-manno-Heptose 7-phosphate <=> ADP + D-glycero-beta-D-manno-Heptose 1,7-bisphosphate (R05646, EC 2.7.1.167). Catalysed by D-beta-D-heptose 7-phosphate kinase / D-beta-D-heptose 1-phosphate adenosyltransferase: hldE (ACPFMA_26330).
3. D-glycero-beta-D-manno-Heptose 1,7-bisphosphate => D-glycero-beta-D-manno-Heptose 1-phosphate. D-glycero-beta-D-manno-Heptose 1,7-bisphosphate + H2O <=> D-glycero-beta-D-manno-Heptose 1-phosphate + Orthophosphate (R05647, EC 3.1.3.82). Catalysed by D-glycero-D-manno-heptose 1,7-bisphosphate phosphatase: gmhB (ACPFMA_00050).
4. D-glycero-beta-D-manno-Heptose 1-phosphate => ADP-D-glycero-beta-D-manno-heptose. ATP + D-glycero-beta-D-manno-Heptose 1-phosphate <=> Diphosphate + ADP-D-glycero-beta-D-manno-heptose (R05644, EC 2.7.7.70). Catalysed by D-beta-D-heptose 7-phosphate kinase / D-beta-D-heptose 1-phosphate adenosyltransferase: hldE.
5. ADP-D-glycero-beta-D-manno-heptose => ADP-L-glycero-beta-D-manno-heptose. Reaction R05176.

CDP-Abe biosynthesis, Glc-1P => CDP-Abe (module M01030, partly present)
1. D-Glucose 1-phosphate <=> CDP-glucose. CTP + D-Glucose 1-phosphate <=> Diphosphate + CDP-glucose (R00956, EC 2.7.7.33). Catalysed by glucose-1-phosphate cytidylyltransferase: rfbF (ACPFMA_19910).
2. CDP-glucose => CDP-4-dehydro-6-deoxy-D-glucose. CDP-glucose <=> CDP-4-dehydro-6-deoxy-D-glucose + H2O (R02426, EC 4.2.1.45). Catalysed by CDP-glucose 4,6-dehydratase: rfbG (ACPFMA_19905).
3. CDP-4-dehydro-6-deoxy-D-glucose => CDP-4-dehydro-3,6-dideoxy-D-glucose. Reaction R03391 or R03392.
4. CDP-4-dehydro-3,6-dideoxy-D-glucose => CDP-abequose. Reaction R08711.

dTDP-D-Fuc4NAc biosynthesis, Glc-1P => dTDP-D-Fuc4NAc (module M01025, partly present)
1. D-Glucose 1-phosphate => dTDP-glucose. Reaction R02328.
2. dTDP-glucose => dTDP-4-oxo-6-deoxy-D-glucose. dTDP-glucose <=> dTDP-4-oxo-6-deoxy-D-glucose + H2O (R06513, EC 4.2.1.46). Catalysed by dTDP-glucose 4,6-dehydratase: rfbB (ACPFMA_27185).
3. dTDP-4-oxo-6-deoxy-D-glucose => dTDP-4-amino-4,6-dideoxy-D-galactose. dTDP-4-amino-4,6-dideoxy-D-galactose + 2-Oxoglutarate <=> dTDP-4-oxo-6-deoxy-D-glucose + L-Glutamate (R04438, EC 2.6.1.59). Catalysed by dTDP-4-amino-4,6-dideoxygalactose transaminase: rffA (ACPFMA_07550).
4. dTDP-4-amino-4,6-dideoxy-D-galactose => dTDP-4-acetamido-4,6-dideoxy-alpha-D-galactose. Reaction R10142.

Further reactions
UDP-2-acetamido-2,6-dideoxy-beta-L-talose <=> UDP-N-acetyl-beta-L-fucosamine (R10676, EC 5.1.3.28). Catalysed by UDP-N-acetyl-L-fucosamine synthase: wecB (ACPFMA_07530).
D-glycero-alpha-D-manno-Heptose 1,7-bisphosphate => D-glycero-alpha-D-manno-Heptose 1-phosphate. D-glycero-alpha-D-manno-Heptose 1,7-bisphosphate + H2O <=> D-glycero-alpha-D-manno-Heptose 1-phosphate + Orthophosphate (R09771, EC 3.1.3.83). Catalysed by D-glycero-D-manno-heptose 1,7-bisphosphate phosphatase: gmhB.
UDP-N-acetyl-alpha-D-glucosamine <=> UDP-N-acetyl-D-mannosamine (R00420, EC 5.1.3.14). Catalysed by UDP-N-acetylglucosamine 2-epimerase (non-hydrolysing): wecB (ACPFMA_13855).
D-Mannose 1-phosphate <=> GDP-mannose. GTP + D-Mannose 1-phosphate <=> Diphosphate + GDP-mannose (R00885, EC 2.7.7.13). Catalysed by mannose-1-phosphate guanylyltransferase / mannose-6-phosphate isomerase: ACPFMA_05010.
D-Glucose 1-phosphate <=> UDP-glucose. UTP + D-Glucose 1-phosphate <=> Diphosphate + UDP-glucose (R00289, EC 2.7.7.9). Catalysed by UTP--glucose-1-phosphate uridylyltransferase: galU (ACPFMA_16430).
N-Acetyl-alpha-D-glucosamine 1-phosphate => UDP-N-acetyl-alpha-D-glucosamine. UTP + N-Acetyl-alpha-D-glucosamine 1-phosphate <=> Diphosphate + UDP-N-acetyl-alpha-D-glucosamine (R00416, EC 2.7.7.23). Catalysed by bifunctional UDP-N-acetylglucosamine pyrophosphorylase / glucosamine-1-phosphate N-acetyltransferase: glmU (ACPFMA_28525).

Modules complete in this genome
CMP-KDO biosynthesis, ribulose-5P => CMP-KDO (M00063)
dTDP-L-Rha biosynthesis, Glc-1P => dTDP-L-Rha (M00793)
UDP-GalNAcA biosynthesis, UDP-GlcNAc => UDP-GalNAcA (M01036)
